AGORA 1.03 Bacillus clausii KSM-K16: Histidine metabolism
Organism: Bacillus clausii KSM-K16
16 reactions and 22 genes.

1. ATP phosphoribosyltransferase, EC 2.4.2.17
   ATP + 5-Phospho-alpha-D-ribose 1-diphosphate => Diphosphate + 1-(5-Phosphoribosyl)-ATP  (cytosol)
   Genes: 66692.3.peg.2955 or 66692.3.peg.2959 or 66692.3.peg.2960

2. phosphoribosyl-ATP pyrophosphatase, EC 3.6.1.31
   Water + 1-(5-Phosphoribosyl)-ATP => proton + Diphosphate + 1-(5-Phosphoribosyl)-AMP  (cytosol)
   Genes: g.2880.peg.2330 and g.2880.peg.2330

3. phosphoribosyl-AMP cyclohydrolase, EC 3.5.4.19
   Water + 1-(5-Phosphoribosyl)-AMP => 1-(5-Phosphoribosyl)-5-[(5-phosphoribosylamino)methylideneamino]imidazole-4-carboxamide  (cytosol)
   Genes: g.2880.peg.2330 and g.2880.peg.2330

4. 1-(5-phosphoribosyl)-5-[(5-phosphoribosylamino)methylideneamino)imidazole-4-carboxamide isomerase, EC 5.3.1.16
   1-(5-Phosphoribosyl)-5-[(5-phosphoribosylamino)methylideneamino]imidazole-4-carboxamide <=> 5-[(5-phospho-1-deoxyribulos-1-ylamino)methylideneamino]-1-(5-phosphoribosyl)imidazole-4-carboxamide  (cytosol)
   Genes: g.2880.peg.2350

5. Imidazole-glycerol-3-phosphate synthase, EC 2.4.2.-, 4.1.3.-, 4.3.2.
   L-glutamine + 5-[(5-phospho-1-deoxyribulos-1-ylamino)methylideneamino]-1-(5-phosphoribosyl)imidazole-4-carboxamide => 5-Amino-1-(5-Phospho-D-ribosyl)imidazole-4-carboxamide + D-erythro-1-(Imidazol-4-yl)glycerol 3-phosphate + L-glutamate(1-) + proton  (cytosol)
   Genes: 66692.3.peg.2956

6. imidazoleglycerol-phosphate dehydratase, EC 4.2.1.19
   D-erythro-1-(Imidazol-4-yl)glycerol 3-phosphate => Water + 3-(Imidazol-4-yl)-2-oxopropyl phosphate  (cytosol)
   Genes: 66692.3.peg.2957

7. Histidinol-phosphate aminotransferase (EC 2.6.1.9)
   2-Oxoglutarate + L-Histidinol phosphate <=> L-glutamate(1-) + 3-(Imidazol-4-yl)-2-oxopropyl phosphate  (cytosol)
   Genes: 66692.3.peg.1945

8. histidinol-phosphatase, EC 3.1.3.15
   Water + L-Histidinol phosphate => L-Histidinol + hydrogenphosphate  (cytosol)
   Genes: 66692.3.peg.2642

9. histidinol dehydrogenase, EC 1.1.1.23
   Water + L-Histidinol + 2 Nicotinamide adenine dinucleotide => 3 proton + L-histidine + 2 Nicotinamide adenine dinucleotide - reduced  (cytosol)
   Genes: 66692.3.peg.2953 or 66692.3.peg.2958

10. Histidase
   L-histidine => Ammonium + Urocanate  (cytosol)
   Genes: g.2880.peg.3108

11. Urocanase, EC 4.2.1.49
   Water + Urocanate => 4-Imidazolone-5-propanoate  (cytosol)
   Genes: g.2880.peg.2461

12. Imidazolonepropionase, EC 3.5.2, 3.5.2.7
   4-Imidazolone-5-propanoate + Water => N-Formimidoyl-L-glutamate + proton  (cytosol)
   Genes: g.2880.peg.2254 or g.2880.peg.108

13. formimidoylglutamase, EC 3.5.3.8
   N-Formimidoyl-L-glutamate + Water + proton => Formamide + L-glutamate(1-)  (cytosol)
   Genes: g.2880.peg.723

14. L-histidinol:NAD+ oxidoreductase
   L-Histidinol + Nicotinamide adenine dinucleotide <=> proton + L-Histidinal + Nicotinamide adenine dinucleotide - reduced  (cytosol)
   Genes: g.2880.peg.2029 or g.2880.peg.2029

15. L-histidinal:NAD+ oxidoreductase
   Water + L-Histidinal + Nicotinamide adenine dinucleotide => 2 proton + L-histidine + Nicotinamide adenine dinucleotide - reduced  (cytosol)
   Genes: g.2880.peg.2029 or g.2880.peg.2029

16. Imidazole Acetaldeyde Dehydrogenase, EC 1.2.1.3
   Water + imidazole-4-acetaldehyde + Nicotinamide adenine dinucleotide => 2 proton + imidazol-4-ylacetate + Nicotinamide adenine dinucleotide - reduced  (cytosol)
   Genes: g.2880.peg.1570 or g.2880.peg.1397 or g.2880.peg.3347 or g.2880.peg.3398 or g.2880.peg.593

Genes: 66692.3.peg.2955, 66692.3.peg.2959, 66692.3.peg.2960, g.2880.peg.723, g.2880.peg.3108, 66692.3.peg.2953, 66692.3.peg.2958, g.2880.peg.2029, 66692.3.peg.2642, 66692.3.peg.1945, 66692.3.peg.2956, 66692.3.peg.2957, g.2880.peg.1570, g.2880.peg.1397, g.2880.peg.3347, g.2880.peg.3398, g.2880.peg.593, g.2880.peg.2254, g.2880.peg.108, g.2880.peg.2330, g.2880.peg.2350, g.2880.peg.2461